AGORA2 Escherichia coli E482: Cholesterol metabolism
Organism: Escherichia coli E482
4 reactions and 3 genes.

1. Dimethylallyltranstransferase (DMATT), EC 2.5.1.1
   Dimethylallyl diphosphate + Isopentenyl diphosphate → Geranyl diphosphate + Diphosphate  (cytosol)
   Genes: unknown genes and ERDG_RS20865 and ERDG_RS14700

2. Geranyltranstransferase (GRTT), EC 2.5.1.10
   Geranyl diphosphate + Isopentenyl diphosphate → Farnesyl diphosphate + Diphosphate  (cytosol)
   Genes: (ERDG_RS20865 and ERDG_RS14700 and unknown genes or ERDG_RS20865

3. Farnesyltranstransferase (FRTT), EC 2.5.1.29
   Farnesyl diphosphate + Isopentenyl diphosphate → 2-trans,6-trans,10-trans-geranylgeranyl diphosphate(3-) + Diphosphate  (cytosol)
   Genes: ERDG_RS14700

4. Farnesyltranstransferase (Trans, Trans, Cis-Geranylgeranyl Diphosphate-Generating) (FT), EC 2.5.1.-
   Farnesyl diphosphate + Isopentenyl diphosphate → Diphosphate + trans,trans,cis-Geranylgeranyl diphosphate  (cytosol)
   Genes: ERDG_RS05325

Genes: ERDG_RS20865, ERDG_RS14700, ERDG_RS05325